One subsystem of AGORA2 Streptococcus agalactiae GB00914, a genome-scale metabolic model of Streptococcus agalactiae GB00914, version 2.01: 469 reactions and 131 genes (part 2 of 3).

- meso-2,6-Diaminoheptanedioate [extracellular space] + ATP [cytosol] + H2O [cytosol] => meso-2,6-Diaminoheptanedioate [cytosol] + ADP [cytosol] + H+ [cytosol] + phosphate [cytosol]. M-diaminopimelic acid ABC transport, no gene assigned. MetaNetX MNXR1433.
- Diclofenac Acyl Glucuronide [extracellular space] + H+ [extracellular space] => Diclofenac Acyl Glucuronide [cytosol] + H+ [cytosol]. Glucuronate transport in via proton symport Diclofenac Acyl Glucuronide, no gene assigned.
- Diclofenac [cytosol] => Diclofenac [extracellular space]. beta-glucuronidase reaction product export Diclofenac, no gene assigned.
- Di-N-Desethylamiodarone Glucuronide Conjugate (DDEA_Glc) [extracellular space] + H+ [extracellular space] => Di-N-Desethylamiodarone Glucuronide Conjugate (DDEA_Glc) [cytosol] + H+ [cytosol]. Glucuronate transport in via proton symport Di-N-Desethylamiodarone Glucuronide Conjugate (DDEA_Glc), no gene assigned.
- Di-N-Desethylamiodarone (DDEA) [cytosol] => Di-N-Desethylamiodarone (DDEA) [extracellular space]. beta-glucuronidase reaction product export Di-N-Desethylamiodarone (DDEA), no gene assigned.
- Desmethylastemozole Glucuronide [extracellular space] + H+ [extracellular space] => Desmethylastemozole Glucuronide [cytosol] + H+ [cytosol]. Glucuronate transport in via proton symport Desmethylastemozole Glucuronide, no gene assigned.
- Desmethylastemizole [cytosol] => Desmethylastemizole [extracellular space]. beta-glucuronidase reaction product export Desmethylastemizole, no gene assigned.
- ATP [cytosol] + Gemcitabine [extracellular space] + H2O [cytosol] => ADP [cytosol] + Gemcitabine [cytosol] + H+ [cytosol] + phosphate [cytosol]. Gemcitabine (2,2-difluorodeoxycytidine) Purine nucleoside ABC transporter, encoded by 1154948.3.973_23.peg or 1154948.3.979_22.peg or 1154948.3.980_23.peg or 1154948.3.981_24.peg or 1154948.3.982_25.peg.
- 2,2-Difluorodeoxyuridine [cytosol] => 2,2-Difluorodeoxyuridine [extracellular space]. 2,2-Difluorodeoxyuridine export, encoded by 1154948.3.973_23.peg or 1154948.3.979_22.peg or 1154948.3.980_23.peg or 1154948.3.981_24.peg or 1154948.3.982_25.peg.
- Digoxin 16-Glucuronide [extracellular space] + H+ [extracellular space] => Digoxin 16-Glucuronide [cytosol] + H+ [cytosol]. Glucuronate transport in via proton symport Digoxin 16-Glucuronide, no gene assigned.
- Digoxin [cytosol] => Digoxin [extracellular space]. beta-glucuronidase reaction product export Digoxin, no gene assigned.
- Deleobuvir Glucuronide [extracellular space] + H+ [extracellular space] => Deleobuvir Glucuronide [cytosol] + H+ [cytosol]. Glucuronate transport in via proton symport Deleobuvir Glucuronide, no gene assigned.
- Deleobuvir [cytosol] => Deleobuvir [extracellular space]. beta-glucuronidase reaction product export Deleobuvir, no gene assigned.
- 5-O-Desmethyl Donepezil [cytosol] => 5-O-Desmethyl Donepezil [extracellular space]. beta-glucuronidase reaction product export 5-O-Desmethyl Donepezil, no gene assigned.
- 6-O-Desmethyldonepezil [cytosol] => 6-O-Desmethyldonepezil [extracellular space]. beta-glucuronidase reaction product export 6-O-Desmethyldonepezil, no gene assigned.
- Donepezil Metabolite M11 [extracellular space] + H+ [extracellular space] => Donepezil Metabolite M11 [cytosol] + H+ [cytosol]. Glucuronate transport in via proton symport Donepezil Metabolite M11, no gene assigned.
- Donepezil Metabolite M12 [extracellular space] + H+ [extracellular space] => Donepezil Metabolite M12 [cytosol] + H+ [cytosol]. Glucuronate transport in via proton symport Donepezil Metabolite M12, no gene assigned.
- Donepezil Metabolite M13 [extracellular space] + H+ [extracellular space] => Donepezil Metabolite M13 [cytosol] + H+ [cytosol]. Glucuronate transport in via proton symport Donepezil Metabolite M13, no gene assigned.
- Donepezil Metabolite M14 [extracellular space] + H+ [extracellular space] => Donepezil Metabolite M14 [cytosol] + H+ [cytosol]. Glucuronate transport in via proton symport Donepezil Metabolite M14, no gene assigned.
- Donepezil Metabolite M9 [cytosol] => Donepezil Metabolite M9 [extracellular space]. beta-glucuronidase reaction product export Donepezil Metabolite M9, no gene assigned.
- Etravarine Dihydroxylated Glucuronide [extracellular space] + H+ [extracellular space] => Etravarine Dihydroxylated Glucuronide [cytosol] + H+ [cytosol]. Glucuronate transport in via proton symport Etravarine Dihydroxylated Glucuronide, no gene assigned.
- Etravarine Dihydroxylated (M4, M5, M6) [cytosol] => Etravarine Dihydroxylated (M4, M5, M6) [extracellular space]. beta-glucuronidase reaction product export Etravarine Dihydroxylated (M4  M5  M6), no gene assigned.
- Dihydroxyvoriconazole Glucuronide [extracellular space] + H+ [extracellular space] => Dihydroxyvoriconazole Glucuronide [cytosol] + H+ [cytosol]. Glucuronate transport in via proton symport Dihydroxyvoriconazole Glucuronide, no gene assigned.
- Dihydroxyvoriconazole [cytosol] => Dihydroxyvoriconazole [extracellular space]. beta-glucuronidase reaction product export Dihydroxyvoriconazole, no gene assigned.
- ATP [cytosol] + 2-deoxy-D-ribose [extracellular space] + H2O [cytosol] => ADP [cytosol] + 2-deoxy-D-ribose [cytosol] + H+ [cytosol] + phosphate [cytosol]. Deoxyribose transport via ABC system, encoded by SAG0357_RS112670 and SAG0357_RS112660 and SAG0357_RS112665 and SAG0357_RS112655. MetaNetX MNXR53371.
- Dextrorphan O-Glucuronide [extracellular space] + H+ [extracellular space] => Dextrorphan O-Glucuronide [cytosol] + H+ [cytosol]. Glucuronate transport in via proton symport Dextrorphan O-Glucuronide, no gene assigned.
- Dextrorphan [cytosol] => Dextrorphan [extracellular space]. beta-glucuronidase reaction product export Dextrorphan, no gene assigned.
- H+ [extracellular space] + D-lactate [extracellular space] <=> H+ [cytosol] + D-lactate [cytosol]. D-Lactate Transport via Proton Symport, no gene assigned. MetaNetX MNXR97838.
- Efavirenz Glucuronide [extracellular space] + H+ [extracellular space] => Efavirenz Glucuronide [cytosol] + H+ [cytosol]. Glucuronate transport in via proton symport Efavirenz Glucuronide, no gene assigned.
- Efavirenz [cytosol] => Efavirenz [extracellular space]. beta-glucuronidase reaction product export Efavirenz, no gene assigned.
- Eltrombopag Glucuronide (M2) [extracellular space] + H+ [extracellular space] => Eltrombopag Glucuronide (M2) [cytosol] + H+ [cytosol]. Glucuronate transport in via proton symport Eltrombopag Glucuronide (M2), no gene assigned.
- Eltrombopag M3 (Glucuronide Conjugate) [extracellular space] + H+ [extracellular space] => Eltrombopag M3 (Glucuronide Conjugate) [cytosol] + H+ [cytosol]. Glucuronate transport in via proton symport Eltrombopag M3 (Glucuronide Conjugate), no gene assigned.
- Eltrombopag M4 (Glucuronide Conjugate) [extracellular space] + H+ [extracellular space] => Eltrombopag M4 (Glucuronide Conjugate) [cytosol] + H+ [cytosol]. Glucuronate transport in via proton symport Eltrombopag M4 (Glucuronide Conjugate), no gene assigned.
- Eltrombopag [cytosol] => Eltrombopag [extracellular space]. beta-glucuronidase reaction product export Eltrombopag, no gene assigned.
- Estradiol c [cytosol] => Estradiol c [extracellular space]. beta-glucuronidase reaction product export estradiol, no gene assigned.
- Estriol c [cytosol] => Estriol c [extracellular space]. beta-glucuronidase reaction product export estriol, no gene assigned.
- Estrone cytosol [cytosol] => Estrone cytosol [extracellular space]. beta-glucuronidase reaction product export estrone, no gene assigned.
- Ethanol [extracellular space] + H+ [extracellular space] <=> Ethanol [cytosol] + H+ [cytosol]. ethanol reversible transport via proton symport, no gene assigned.
- Ezetimibe Glucuronide [extracellular space] + H+ [extracellular space] => Ezetimibe Glucuronide [cytosol] + H+ [cytosol]. Glucuronate transport in via proton symport Ezetimibe Glucuronide, no gene assigned.
- Ezetimibe [cytosol] => Ezetimibe [extracellular space]. beta-glucuronidase reaction product export Ezetimibe, no gene assigned.
- ATP [cytosol] + Fe2+ [extracellular space] + H2O [cytosol] => ADP [cytosol] + Fe2+ [cytosol] + H+ [cytosol] + phosphate [cytosol]. iron (II) transport via ABC system, no gene assigned. MetaNetX MNXR2211.
- ATP [cytosol] + Fe3+ [extracellular space] + H2O [cytosol] => ADP [cytosol] + Fe3+ [cytosol] + H+ [cytosol] + phosphate [cytosol]. iron (III) transport via ABC system (EC 3.6.3.30), no gene assigned. MetaNetX MNXR2227.
- ATP [cytosol] + Ferrichrome [extracellular space] + H2O [cytosol] => ADP [cytosol] + Ferrichrome [cytosol] + H+ [cytosol] + phosphate [cytosol]. Ferrichrome transport via ABC module, encoded by (unknown gene and SAG0357_RS112000 and unknown genes and (SAG0357_RS112010 or SAG0357_RS111205) and unknown gene). MetaNetX MNXR2233.
- ATP [cytosol] + 2 Citrate [extracellular space] + Fe3+ [extracellular space] + H2O [cytosol] => ADP [cytosol] + 2 Citrate [cytosol] + Fe3+ [cytosol] + H+ [cytosol] + phosphate [cytosol]. iron (III) dicitrate transport via ABC system, encoded by SAG0357_RS112015. MetaNetX MNXR2236.
- Formate [extracellular space] <=> Formate [cytosol]. formate transport via diffusion, no gene assigned.
- D-Fructose [extracellular space] + Phosphoenolpyruvate [cytosol] => D-Fructose 1-phosphate [cytosol] + Pyruvate [cytosol]. D-fructose transport via PEP:Pyr PTS, encoded by SAG0357_RS110950 and SAG0357_RS110950 and unknown gene and (SAG0357_RS110950 or SAG0357_RS114855) and SAG0357_RS116345. MetaNetX MNXR82881.
- fluvstatin-glucuronide [extracellular space] + H+ [extracellular space] => fluvstatin-glucuronide [cytosol] + H+ [cytosol]. Glucuronate transport in via proton symport fluvstatin-glucuronide, no gene assigned.
- des-isopropyl-dihydro-fluvastatin-tetranor-glucuronide [extracellular space] + H+ [extracellular space] => des-isopropyl-dihydro-fluvastatin-tetranor-glucuronide [cytosol] + H+ [cytosol]. Glucuronate transport in via proton symport des-isopropyl-dihydro-fluvastatin-tetranor-glucuronide, no gene assigned.
- des-isopropyl-dihydro-fluvastatin-tetranor [cytosol] => des-isopropyl-dihydro-fluvastatin-tetranor [extracellular space]. beta-glucuronidase reaction product export des-isopropyl-dihydro-fluvastatin-tetranor, no gene assigned.
- fluvastatin [cytosol] => fluvastatin [extracellular space]. beta-glucuronidase reaction product export fluvastatin, no gene assigned.
- galactitol [extracellular space] + Phosphoenolpyruvate [cytosol] => Galactitol 1-phosphate [cytosol] + Pyruvate [cytosol]. Galactitol transport via PEP:Pyr PTS, encoded by unknown gene and SAG0357_RS117750 and (SAG0357_RS117765 or SAG0357_RS117740) and SAG0357_RS116345 and (SAG0357_RS117760 or SAG0357_RS114525 or SAG0357_RS117745). MetaNetX MNXR2532.
- ATP [cytosol] + D-Galactose [extracellular space] + H2O [cytosol] => ADP [cytosol] + D-Galactose [cytosol] + H+ [cytosol] + phosphate [cytosol]. D-galactose transport via ABC system (EC 3.6.3.17), no gene assigned. MetaNetX MNXR50923.
- D-Glucosamine [extracellular space] + Phosphoenolpyruvate [cytosol] => D-Glucosamine 6-phosphate [cytosol] + Pyruvate [cytosol]. D-glucosamine transport via PEP:Pyr PTS, encoded by unknown gene and SAG0357_RS116345. MetaNetX MNXR2545.
- ATP [cytosol] + gamma-butyrobetaine [extracellular space] + H2O [cytosol] => ADP [cytosol] + gamma-butyrobetaine [cytosol] + H+ [cytosol] + phosphate [cytosol]. gbbtn[c] ABC transport, encoded by SAG0357_RS114560 and SAG0357_RS114565 and SAG0357_RS114565. MetaNetX MNXR93926.
- glucuronide-conjugate of 3-methoxy-acetaminophen [extracellular space] + H+ [extracellular space] => glucuronide-conjugate of 3-methoxy-acetaminophen [cytosol] + H+ [cytosol]. Glucuronate transport in via proton symport glucuronide-conjugate of 3-methoxy-acetaminophen, no gene assigned.
- D-glucuronate [extracellular space] + H+ [extracellular space] <=> D-glucuronate [cytosol] + H+ [cytosol]. glucuronate transport in via proton symport, no gene assigned. MetaNetX MNXR2684.
- ATP [cytosol] + D-glucose [extracellular space] + H2O [cytosol] => ADP [cytosol] + D-glucose [cytosol] + H+ [cytosol] + phosphate [cytosol]. D-glucose transport via ABC system (EC 3.6.3.17), encoded by (SAG0357_RS117720 and unknown genes or SAG0357_RS114235. MetaNetX MNXR93922.
- D-glucose [extracellular space] + Phosphoenolpyruvate [cytosol] => D-Glucose 6-phosphate [cytosol] + Pyruvate [cytosol]. D-glucose transport via PEP:Pyr PTS, encoded by unknown genes and SAG0357_RS116345 and unknown genes or (SAG0357_RS114070 and SAG0357_RS114070). MetaNetX MNXR93928.
- ATP [cytosol] + L-glutamine [extracellular space] + H2O [cytosol] => ADP [cytosol] + L-glutamine [cytosol] + H+ [cytosol] + phosphate [cytosol]. L-glutamine transport via ABC system (EC 3.6.3.21), encoded by 1154948.3.1845_24.peg. MetaNetX MNXR2704.
- Galantamine Glucuronide [extracellular space] + H+ [extracellular space] => Galantamine Glucuronide [cytosol] + H+ [cytosol]. Glucuronate transport in via proton symport Galantamine Glucuronide, no gene assigned.
- Galantamine [cytosol] => Galantamine [extracellular space]. beta-glucuronidase reaction product export Galantamine, no gene assigned.
- L-glutamate [extracellular space] + H+ [extracellular space] <=> L-glutamate [cytosol] + H+ [cytosol]. L-glutamate transport via proton symport, reversible, no gene assigned. MetaNetX MNXR31615.
- ATP [cytosol] + Glycyl-L-asparagine [extracellular space] + H2O [cytosol] => ADP [cytosol] + Glycyl-L-asparagine [cytosol] + H+ [cytosol] + phosphate [cytosol]. Glycyl-L-asparagine transport via ABC system, encoded by SAG0357_RS120350 or (SAG0357_RS120360 or SAG0357_RS111735) or (SAG0357_RS111730 or SAG0357_RS120355) or (SAG0357_RS111860 or SAG0357_RS120370). MetaNetX MNXR66738.
- ATP [cytosol] + Glycyl-L-aspartate [extracellular space] + H2O [cytosol] => ADP [cytosol] + Glycyl-L-aspartate [cytosol] + H+ [cytosol] + phosphate [cytosol]. Glycyl-L-aspartate transport via ABC system, encoded by SAG0357_RS120350 or (SAG0357_RS111735 or SAG0357_RS120360) or (SAG0357_RS120355 or SAG0357_RS111730) or (SAG0357_RS120370 or SAG0357_RS111860). MetaNetX MNXR66732.
- ATP [cytosol] + glycine betaine [extracellular space] + H2O [cytosol] => ADP [cytosol] + glycine betaine [cytosol] + H+ [cytosol] + phosphate [cytosol]. Glycine betaine transport via ABC system, encoded by (SAG0357_RS114565 and SAG0357_RS114560 and SAG0357_RS114565) or SAG0357_RS113035 or SAG0357_RS0110580 or SAG0357_RS114560. MetaNetX MNXR2744.
- glycine betaine [extracellular space] + H+ [extracellular space] <=> glycine betaine [cytosol] + H+ [cytosol]. Glycine betaine transport via proton symport, reversible, encoded by SAG0357_RS118440. MetaNetX MNXR2745.
- Glycerol 3-phosphate [extracellular space] + H+ [extracellular space] <=> Glycerol 3-phosphate [cytosol] + H+ [cytosol]. glycerol-3-phosphate transport in via proton symport, encoded by SAG0357_RS111400 or WP_000914221.1. MetaNetX MNXR27795.
- ATP [cytosol] + Gly-Cys [extracellular space] + H2O [cytosol] => ADP [cytosol] + Gly-Cys [cytosol] + H+ [cytosol] + phosphate [cytosol]. Gly-Cys ABC transporter, encoded by SAG0357_RS120350 or (SAG0357_RS111735 or SAG0357_RS120360) or (SAG0357_RS120355 or SAG0357_RS111730) or (SAG0357_RS120370 or SAG0357_RS111860). MetaNetX MNXR29608.
- Glycerol [cytosol] <=> Glycerol [extracellular space]. Glycerol Transport via Channel, encoded by QOR44_RS01580 or SAG0357_RS113830 or SAG0357_RS119110. MetaNetX MNXR100343.
- ATP [cytosol] + Glycyl-L-glutamine [extracellular space] + H2O [cytosol] => ADP [cytosol] + Glycyl-L-glutamine [cytosol] + H+ [cytosol] + phosphate [cytosol]. Glycyl-L-glutamine transport via ABC system, encoded by SAG0357_RS120350 or (SAG0357_RS111735 or SAG0357_RS120360) or (SAG0357_RS111730 or SAG0357_RS120355) or (SAG0357_RS120370 or SAG0357_RS111860). MetaNetX MNXR66739.
- ATP [cytosol] + Glycyl-L-glutamate [extracellular space] + H2O [cytosol] => ADP [cytosol] + Glycyl-L-glutamate [cytosol] + H+ [cytosol] + phosphate [cytosol]. Glycyl-L-glutamate transport via ABC system, encoded by SAG0357_RS120350 or (SAG0357_RS120360 or SAG0357_RS111735) or (SAG0357_RS120355 or SAG0357_RS111730) or (SAG0357_RS111860 or SAG0357_RS120370). MetaNetX MNXR66729.
- Glycylleucine [extracellular space] + H+ [extracellular space] => Glycylleucine [cytosol] + H+ [cytosol]. Transport of Glycylleucine by the Apical Pept1 Amino Acid Transporters, encoded by SAG0357_RS120350 or (SAG0357_RS111735 or SAG0357_RS120360) or (SAG0357_RS120355 or SAG0357_RS111730) or (SAG0357_RS111860 or SAG0357_RS120370). MetaNetX MNXR100350.
- ATP [cytosol] + Glycyl-L-methionine [extracellular space] + H2O [cytosol] => ADP [cytosol] + Glycyl-L-methionine [cytosol] + H+ [cytosol] + phosphate [cytosol]. Glycyl-L-methionine transport via ABC system, encoded by SAG0357_RS120350 or (SAG0357_RS120360 or SAG0357_RS111735) or (SAG0357_RS111730 or SAG0357_RS120355) or (SAG0357_RS120370 or SAG0357_RS111860). MetaNetX MNXR66730.
- ATP [cytosol] + Glycylphenylalanine [extracellular space] + H2O [cytosol] => ADP [cytosol] + Glycylphenylalanine [cytosol] + H+ [cytosol] + phosphate [cytosol]. Glycyl-L-phenylalanine transport via ABC system, encoded by SAG0357_RS120350 or (SAG0357_RS120360 or SAG0357_RS111735) or (SAG0357_RS120355 or SAG0357_RS111730) or (SAG0357_RS111860 or SAG0357_RS120370). MetaNetX MNXR29610.
- ATP [cytosol] + Glycylproline [extracellular space] + H2O [cytosol] => ADP [cytosol] + Glycylproline [cytosol] + H+ [cytosol] + phosphate [cytosol]. Glycyl-L-proline transport via ABC system, encoded by SAG0357_RS120350 or (SAG0357_RS120360 or SAG0357_RS111735) or (SAG0357_RS111730 or SAG0357_RS120355) or (SAG0357_RS120370 or SAG0357_RS111860). MetaNetX MNXR27780.
- ATP [cytosol] + Glycyl-L-tyrosine [extracellular space] + H2O [cytosol] => ADP [cytosol] + Glycyl-L-tyrosine [cytosol] + H+ [cytosol] + phosphate [cytosol]. Glycyl-L-tyrosine transport via ABC system, encoded by SAG0357_RS120350 or (SAG0357_RS120360 or SAG0357_RS111735) or (SAG0357_RS111730 or SAG0357_RS120355) or (SAG0357_RS120370 or SAG0357_RS111860). MetaNetX MNXR29611.
- Gemfibrozil 1-O-Beta-Glucuronide [extracellular space] + H+ [extracellular space] => Gemfibrozil 1-O-Beta-Glucuronide [cytosol] + H+ [cytosol]. Glucuronate transport in via proton symport Gemfibrozil 1-O-Beta-Glucuronide, no gene assigned.
- M3 Glucuronide [extracellular space] + H+ [extracellular space] => M3 Glucuronide [cytosol] + H+ [cytosol]. Glucuronate transport in via proton symport M3 Glucuronide, no gene assigned.
- Gemfibrozil M3 (Benzoic Acid Metabolite) [cytosol] => Gemfibrozil M3 (Benzoic Acid Metabolite) [extracellular space]. beta-glucuronidase reaction product export Gemfibrozil M3 (Benzoic Acid Metabolite), no gene assigned.
- M2 Glucuronide [extracellular space] + H+ [extracellular space] => M2 Glucuronide [cytosol] + H+ [cytosol]. Glucuronate transport in via proton symport M2 Glucuronide, no gene assigned.
- Gemfibrozil M2 (Benzyl Alcohol Metabolite) [cytosol] => Gemfibrozil M2 (Benzyl Alcohol Metabolite) [extracellular space]. beta-glucuronidase reaction product export Gemfibrozil M2 (Benzyl Alcohol Metabolite), no gene assigned.
- M1 Glucuronide [extracellular space] + H+ [extracellular space] => M1 Glucuronide [cytosol] + H+ [cytosol]. Glucuronate transport in via proton symport M1 Glucuronide, no gene assigned.
- Gemfibrozil M1 (4-Ring Hydroxylated Metabolite) [cytosol] => Gemfibrozil M1 (4-Ring Hydroxylated Metabolite) [extracellular space]. beta-glucuronidase reaction product export Gemfibrozil M1 (4-Ring Hydroxylated Metabolite), no gene assigned.
- Gemfibrozil [cytosol] => Gemfibrozil [extracellular space]. beta-glucuronidase reaction product export Gemfibrozil, no gene assigned.
- glucuronide-thiomethyl-acetaminophen conjugate [extracellular space] + H+ [extracellular space] => glucuronide-thiomethyl-acetaminophen conjugate [cytosol] + H+ [cytosol]. Glucuronate transport in via proton symport glucuronide-thiomethyl-acetaminophen conjugate, no gene assigned.
- H2O [extracellular space] <=> H2O [cytosol]. H2O Transport via Diffusion, no gene assigned. MetaNetX MNXR98641.
- ATP [cytosol] + H2O [cytosol] + Protoheme [extracellular space] => ADP [cytosol] + H+ [cytosol] + Protoheme [cytosol] + phosphate [cytosol]. Heme transport via ABC system (EC 3.6.3.41), no gene assigned. MetaNetX MNXR76153.
- L-histidine [cytosol] <=> L-histidine [extracellular space]. Transport of L-Histidine by Y+ Transporter, encoded by 1154948.3.1832_16.peg.
- 4-Amino-5-hydroxymethyl-2-methylpyrimidine [extracellular space] + ATP [cytosol] + H2O [cytosol] => 4-Amino-5-hydroxymethyl-2-methylpyrimidine [cytosol] + ADP [cytosol] + H+ [cytosol] + phosphate [cytosol]. Hydroxymethylpyrimidine transport via ABC, encoded by 1154948.3.502.peg.
- H+ [extracellular space] + Hesperetin 3,7-Diglucuronide [extracellular space] => H+ [cytosol] + Hesperetin 3,7-Diglucuronide [cytosol]. Glucuronate transport in via proton symport Hesperetin 3 7-Diglucuronide, no gene assigned.
- H+ [extracellular space] + Hesperetin 3-O-Glucuronide 7-Sulfate [extracellular space] => H+ [cytosol] + Hesperetin 3-O-Glucuronide 7-Sulfate [cytosol]. Glucuronate transport in via proton symport Hesperetin 3-O-Glucuronide 7-Sulfate, no gene assigned.
- Hesperetin 3-O-Sulfate [cytosol] => Hesperetin 3-O-Sulfate [extracellular space]. beta-glucuronidase reaction product export Hesperetin 3-O-Sulfate, no gene assigned.
- H+ [extracellular space] + Hesperetin 7-O-Glucuronide 3-Sulfate [extracellular space] => H+ [cytosol] + Hesperetin 7-O-Glucuronide 3-Sulfate [cytosol]. Glucuronate transport in via proton symport Hesperetin 7-O-Glucuronide 3-Sulfate, no gene assigned.
- Hesperetin 7-O-Sulfate [cytosol] => Hesperetin 7-O-Sulfate [extracellular space]. beta-glucuronidase reaction product export Hesperetin 7-O-Sulfate, no gene assigned.
- Hesperetin [cytosol] => Hesperetin [extracellular space]. beta-glucuronidase reaction product export Hesperetin, no gene assigned.
- H+ [extracellular space] + ibuprofen acyl glucuronide [extracellular space] => H+ [cytosol] + ibuprofen acyl glucuronide [cytosol]. Glucuronate transport in via proton symport ibuprofen acyl glucuronide, no gene assigned.
- ibuprofen-S [cytosol] => ibuprofen-S [extracellular space]. beta-glucuronidase reaction product export ibuprofen-S, no gene assigned.
- ATP [cytosol] + H2O [cytosol] + L-isoleucine [extracellular space] => ADP [cytosol] + H+ [cytosol] + L-isoleucine [cytosol] + phosphate [cytosol]. L-isoleucine transport via ABC system, encoded by 1154948.3.360_22.peg or 1154948.3.361_23.peg or 1154948.3.362_26.peg or 1154948.3.363_25.peg or 1154948.3.364_24.peg. MetaNetX MNXR3094.
- L-isoleucine [extracellular space] <=> L-isoleucine [cytosol]. Transport of L-Isoleucine  via Diffusion, encoded by 1154948.3.716_29.peg. MetaNetX MNXR100824.
- H+ [extracellular space] + L-isoleucine [extracellular space] => H+ [cytosol] + L-isoleucine [cytosol]. L isoleucine transport in via proton symport, encoded by SAG0357_RS119040 or SAG0357_RS120265.
- L-isoleucine [extracellular space] + Sodium [extracellular space] => L-isoleucine [cytosol] + Sodium [cytosol]. Transport of L-Isoleucine  via Sodium Symport, encoded by 1154948.3.309_27.peg. MetaNetX MNXR100823.
- H+ [extracellular space] + Indomethacin Glucuronide [extracellular space] => H+ [cytosol] + Indomethacin Glucuronide [cytosol]. Glucuronate transport in via proton symport Indomethacin Glucuronide, no gene assigned.
- Indomethacin [cytosol] => Indomethacin [extracellular space]. beta-glucuronidase reaction product export Indomethacin, no gene assigned.
- H+ [extracellular space] + Indanyl Glucuronide M1 [extracellular space] => H+ [cytosol] + Indanyl Glucuronide M1 [cytosol]. Glucuronate transport in via proton symport Indanyl Glucuronide M1, no gene assigned.
- Indinavir [cytosol] => Indinavir [extracellular space]. beta-glucuronidase reaction product export Indinavir, no gene assigned.
- H+ [extracellular space] + Isosorbide 5-Mononitrate 2-Beta-D-Glucuronide [extracellular space] => H+ [cytosol] + Isosorbide 5-Mononitrate 2-Beta-D-Glucuronide [cytosol]. Glucuronate transport in via proton symport Isosorbide 5-Mononitrate 2-Beta-D-Glucuronide, no gene assigned.
- Isosorbide 5-Mononitrate [cytosol] => Isosorbide 5-Mononitrate [extracellular space]. beta-glucuronidase reaction product export Isosorbide 5-Mononitrate, no gene assigned.
- H+ [extracellular space] + Ketoprofen Glucuronide [extracellular space] => H+ [cytosol] + Ketoprofen Glucuronide [cytosol]. Glucuronate transport in via proton symport Ketoprofen Glucuronide, no gene assigned.
- Ketoprofen (2-(3-Benzoylphenyl)Propionic Acid) [cytosol] => Ketoprofen (2-(3-Benzoylphenyl)Propionic Acid) [extracellular space]. beta-glucuronidase reaction product export Ketoprofen (2-(3-Benzoylphenyl)Propionic Acid), no gene assigned.
- ATP [cytosol] + H2O [cytosol] + L-leucine [extracellular space] => ADP [cytosol] + H+ [cytosol] + L-leucine [cytosol] + phosphate [cytosol]. L-leucine transport via ABC system, encoded by 1154948.3.360_22.peg or 1154948.3.361_23.peg or 1154948.3.362_26.peg or 1154948.3.363_25.peg or 1154948.3.364_24.peg. MetaNetX MNXR3222.
- H+ [extracellular space] + L-leucine [extracellular space] <=> H+ [cytosol] + L-leucine [cytosol]. L-leucine reversible transport via proton symport, encoded by SAG0357_RS119040 or SAG0357_RS120265. MetaNetX MNXR3223.
- L-leucine [extracellular space] + Sodium [extracellular space] => L-leucine [cytosol] + Sodium [cytosol]. Transport of L-Leucine via Sodium Symport, encoded by 1154948.3.309_27.peg. MetaNetX MNXR101056.
- Losartan-E3174/ losartan-M6 [cytosol] => Losartan-E3174/ losartan-M6 [extracellular space]. beta-glucuronidase reaction product export Losartan-E3174/ losartan-M6, no gene assigned.
- H+ [extracellular space] + Losartan-N1-glucuronide [extracellular space] => H+ [cytosol] + Losartan-N1-glucuronide [cytosol]. Glucuronate transport in via proton symport Losartan-N1-glucuronide, no gene assigned.
- H+ [extracellular space] + Losartan-M4 (glucuronide derivative) [extracellular space] => H+ [cytosol] + Losartan-M4 (glucuronide derivative) [cytosol]. Glucuronate transport in via proton symport Losartan-M4 (glucuronide derivative), no gene assigned.
- H+ [extracellular space] + Losartan-N2-glucuronide / Losartan-M7 [extracellular space] => H+ [cytosol] + Losartan-N2-glucuronide / Losartan-M7 [cytosol]. Glucuronate transport in via proton symport Losartan-N2-glucuronide / Losartan-M7, no gene assigned.
- Losartan [cytosol] => Losartan [extracellular space]. beta-glucuronidase reaction product export Losartan, no gene assigned.
- H+ [extracellular space] + L-lysine [extracellular space] <=> H+ [cytosol] + L-lysine [cytosol]. L-lysine reversible transport via proton symport, encoded by 1154948.3.10_25.peg. MetaNetX MNXR3355.
- H+ [extracellular space] + L-lactate [extracellular space] <=> H+ [cytosol] + L-lactate [cytosol]. L-Lactate Reversible Transport via Proton Symport, no gene assigned. MetaNetX MNXR101277.
- ATP [cytosol] + H2O [cytosol] + Maltohexaose [extracellular space] => ADP [cytosol] + H+ [cytosol] + Maltohexaose [cytosol] + phosphate [cytosol]. maltohexaose transport via ABC system, encoded by SAG0357_RS111425 or SAG0357_RS111430 or SAG0357_RS111420. MetaNetX MNXR55687.
- ATP [cytosol] + H2O [cytosol] + maltotriose [extracellular space] => ADP [cytosol] + H+ [cytosol] + maltotriose [cytosol] + phosphate [cytosol]. Maltotriose transport via ABC system (EC 3.6.3), encoded by SAG0357_RS111420 and SAG0357_RS111430 and unknown gene and SAG0357_RS111425. MetaNetX MNXR55689.
- ATP [cytosol] + H2O [cytosol] + Maltose [extracellular space] => ADP [cytosol] + H+ [cytosol] + Maltose [cytosol] + phosphate [cytosol]. maltose transport via ABC system (EC 3.6.3.19), encoded by unknown genes and SAG0357_RS117720) or SAG0357_RS114235 or (SAG0357_RS111425 and SAG0357_RS111420 and SAG0357_RS111430). MetaNetX MNXR3403.
- Maltose [extracellular space] + Phosphoenolpyruvate [cytosol] => Maltose 6-phosphate [cytosol] + Pyruvate [cytosol]. maltose transport via PEP:Pyr PTS, encoded by unknown gene and SAG0357_RS116345 and SAG0357_RS114070 and SAG0357_RS114070. MetaNetX MNXR3404.
- ATP [cytosol] + H2O [cytosol] + mannotriose (beta-1,4) [extracellular space] => ADP [cytosol] + H+ [cytosol] + mannotriose (beta-1,4) [cytosol] + phosphate [cytosol]. mannotriose transport via ABC transporter, no gene assigned.
- D-Mannose [extracellular space] + Phosphoenolpyruvate [cytosol] => D-Mannose 6-phosphate [cytosol] + Pyruvate [cytosol]. D-mannose transport via PEP:Pyr PTS, encoded by (SAG0357_RS112290 or SAG0357_RS114115) or (SAG0357_RS116345 and SAG0357_RS112300 and SAG0357_RS112295 and unknown gene and SAG0357_RS112300). MetaNetX MNXR3429.
- H+ [extracellular space] + Midazolam-Glucuronide [extracellular space] => H+ [cytosol] + Midazolam-Glucuronide [cytosol]. Glucuronate transport in via proton symport Midazolam-glucuronide, no gene assigned.
- H+ [extracellular space] + Midazolam Glucuronide [extracellular space] => H+ [cytosol] + Midazolam Glucuronide [cytosol]. Glucuronate transport in via proton symport Midazolam Glucuronide, no gene assigned.
- Midazolam [cytosol] => Midazolam [extracellular space]. beta-glucuronidase reaction product export Midazolam, no gene assigned.
- ATP [cytosol] + H2O [cytosol] + L-methionyl-L-alanine [extracellular space] => ADP [cytosol] + H+ [cytosol] + L-methionyl-L-alanine [cytosol] + phosphate [cytosol]. L-methionyl-L-alanine transport via ABC system, encoded by SAG0357_RS120350 or (SAG0357_RS111735 or SAG0357_RS120360) or (SAG0357_RS111730 or SAG0357_RS120355) or (SAG0357_RS120370 or SAG0357_RS111860). MetaNetX MNXR79907.
- ATP [cytosol] + H2O [cytosol] + D-Methionine [extracellular space] => ADP [cytosol] + H+ [cytosol] + D-Methionine [cytosol] + phosphate [cytosol]. D-methionine transport via ABC system, encoded by (SAG0357_RS116570 or SAG0357_RS119050) and unknown gene and (SAG0357_RS116565 or SAG0357_RS111825 or SAG0357_RS119065). MetaNetX MNXR3489.
- ATP [cytosol] + H2O [cytosol] + L-Methionine Sulfoxide [extracellular space] => ADP [cytosol] + H+ [cytosol] + L-Methionine Sulfoxide [cytosol] + phosphate [cytosol]. L-methionine S-oxide transport via ABC system, encoded by (SAG0357_RS119050 or SAG0357_RS116570) and unknown gene and (SAG0357_RS119065 or SAG0357_RS116565 or SAG0357_RS111825). MetaNetX MNXR3496.
- ATP [cytosol] + H2O [cytosol] + L-methionine-R-sulfoxide [extracellular space] => ADP [cytosol] + H+ [cytosol] + L-methionine-R-sulfoxide [cytosol] + phosphate [cytosol]. L-methionine R-oxide transport via ABC system, encoded by unknown gene and (SAG0357_RS119065 or SAG0357_RS116565 or SAG0357_RS111825) and (SAG0357_RS119050 or SAG0357_RS116570). MetaNetX MNXR27805.
- ATP [cytosol] + H2O [cytosol] + L-methionine [extracellular space] => ADP [cytosol] + H+ [cytosol] + L-methionine [cytosol] + phosphate [cytosol]. L-methionine transport via ABC system, encoded by 1154948.3.1361_23.peg or 1154948.3.1379_23.peg or 1154948.3.311_26.peg or 1154948.3.313_28.peg or 1154948.3.810_25.peg. MetaNetX MNXR3503.
- H+ [extracellular space] + Misonidazole Glucuronide [extracellular space] => H+ [cytosol] + Misonidazole Glucuronide [cytosol]. Glucuronate transport in via proton symport Misonidazole Glucuronide, no gene assigned.
- Misonidazole [cytosol] => Misonidazole [extracellular space]. beta-glucuronidase reaction product export Misonidazole, no gene assigned.
- Menaquinone 7 [extracellular space] => Menaquinone 7 [cytosol]. Menaquinone secretion (menaquinone 7), no gene assigned. MetaNetX MNXR80882.
- D-Mannitol [extracellular space] + Phosphoenolpyruvate [cytosol] => D-Mannitol 1-phosphate [cytosol] + Pyruvate [cytosol]. mannitol transport via PEP:Pyr PTS, encoded by SAG0357_RS116345 and unknown genes. MetaNetX MNXR38088.
- ATP [cytosol] + H2O [cytosol] + Mn2+ [extracellular space] => ADP [cytosol] + H+ [cytosol] + Mn2+ [cytosol] + phosphate [cytosol]. manganese transport via ABC system (EC 3.6.3.35), encoded by SAG0357_RS120170 and unknown gene and SAG0357_RS120165 and SAG0357_RS120175. MetaNetX MNXR19986.
- H+ [extracellular space] + Mn2+ [extracellular space] => H+ [cytosol] + Mn2+ [cytosol]. manganese transport in via proton symport, encoded by SAG0357_RS116710. MetaNetX MNXR69476.
- H+ [extracellular space] + Morphine 3-Glucuronide [extracellular space] => H+ [cytosol] + Morphine 3-Glucuronide [cytosol]. Glucuronate transport in via proton symport Morphine 3-Glucuronide, no gene assigned.
- H+ [extracellular space] + Morphine 6-Glucuronide [extracellular space] => H+ [cytosol] + Morphine 6-Glucuronide [cytosol]. Glucuronate transport in via proton symport Morphine 6-Glucuronide, no gene assigned.
- Morphine [cytosol] => Morphine [extracellular space]. beta-glucuronidase reaction product export Morphine, no gene assigned.
- H+ [extracellular space] + Metronidazole Beta-D-Glucuronide [extracellular space] => H+ [cytosol] + Metronidazole Beta-D-Glucuronide [cytosol]. Glucuronate transport in via proton symport Metronidazole Beta-D-Glucuronide, no gene assigned.
- Metronidazole [cytosol] => Metronidazole [extracellular space]. beta-glucuronidase reaction product export Metronidazole, no gene assigned.
- ATP [cytosol] + H2O [cytosol] + Nicotinate [extracellular space] => ADP [cytosol] + H+ [cytosol] + Nicotinate [cytosol] + phosphate [cytosol]. Nicotinic acid transport in via ABC transporter, encoded by 1154948.3.341.peg.
- H+ [extracellular space] + Sodium [cytosol] <=> H+ [cytosol] + Sodium [extracellular space]. Sodium Proton Antiporter (H:Na Is 1:1), encoded by (SAG0357_RS115710 or SAG0357_RS114370) or (unknown gene and (SAG0357_RS115710 or SAG0357_RS114370)). MetaNetX MNXR101803.
- Ammonium [extracellular space] <=> Ammonium [cytosol]. Transport of Ammonium ion (EC 3.2.1.18), no gene assigned. MetaNetX MNXR82602.
- H+ [extracellular space] + Nisoldipine (M5) Glucuronide [extracellular space] => H+ [cytosol] + Nisoldipine (M5) Glucuronide [cytosol]. Glucuronate transport in via proton symport Nisoldipine (M5) Glucuronide, no gene assigned.

Subsystem: Transport, extracellular